A KEGG organism pathway
Organism: Candidatus Filomicrobium marinum W (Prokaryotes > Bacteria > Alphaproteobacteria > Filomicrobium)
Projected from a reference pathway through KEGG orthologs, so not all of it need apply to this organism.

Genes
- rppH (BN1229_v1_1141): RNA pyrophosphohydrolase [K08311; EC 3.6.1.-]
- rne (BN1229_v1_0024): Ribonuclease E [K08300; EC 3.1.26.12]
- eno (BN1229_v1_2814): enolase [K01689; EC 4.2.1.11]
- pnp (BN1229_v1_2239): polynucleotide phosphorylase/polyadenylase [K00962; EC 2.7.7.8]
- rhlE (BN1229_v1_3044): ATP-dependent RNA helicase RhlE [K11927; EC 5.6.2.7]
- RNR (BN1229_v1_0347): Ribonuclease R [K12573; EC 3.1.13.1]
- BN1229_v1_0527: DEAD/DEAH box helicase [K05592; EC 5.6.2.7]
- recQ (BN1229_v1_0182): ATP-dependent DNA helicase RecQ [K03654; EC 5.6.2.4]
- rho (BN1229_v1_1060): transcription termination factor [K03628]
- BN1229_v1_3001: Beta-lactamase [K12574; EC 3.1.-.-]
- dnaK (BN1229_v1_0849): chaperone Hsp70 in DNA biosynthesis/cell division [K04043]
- groEL (BN1229_v1_0185): chaperone Hsp60, peptide-dependent ATPase, heat shock protein [K04077; EC 5.6.1.7]
- groEL (BN1229_v1_3517): chaperone Hsp60, peptide-dependent ATPase, heat shock protein [K04077; EC 5.6.1.7]
- hfq (BN1229_v1_2791): RNA-binding protein Hfq [K03666]
- ppk (BN1229_v1_3938): Polyphosphate kinase [K00937; EC 2.7.4.1]
- BN1229_v1_0995: Polyphosphate kinase 2 [K22468; EC 2.7.4.34]
- BN1229_v1_1312: UDP-galactose-lipid carrier transferase [K22468; EC 2.7.4.34]
- BN1229_v1_3826: conserved protein of unknown function [K22468; EC 2.7.4.34]
- BN1229_v1_3516: Polynucleotide adenylyltransferase [K00970; EC 2.7.7.19]

The pathway described above: RNA degradation - Candidatus Filomicrobium marinum W
KEGG pathway fil03018
Class: Genetic Information Processing > Folding, sorting and degradation
